Microbial metabolism in diverse environments - Chlamydia serpentis
KEGG pathway csee01120
Organism: Chlamydia serpentis (Prokaryotes > Bacteria > Chlamydiota > Chlamydia)
The steps and any description are KEGG's general ones. This genome's genes are matched to them by orthology.
Class: Pathway map

[Pentose phosphate pathway (Pentose phosphate cycle) (module M00004, complete in this genome)]
1) beta-D-Glucose 6-phosphate <=> D-Glucono-1,5-lactone 6-phosphate. beta-D-Glucose 6-phosphate + NADP+ <=> D-Glucono-1,5-lactone 6-phosphate + NADPH + H+ (R02736, EC 1.1.1.363, 1.1.1.49). Catalysed by glucose-6-phosphate 1-dehydrogenase: zwf (C10C_0209). Alternatively: beta-D-Glucose 6-phosphate + NAD+ <=> D-Glucono-1,5-lactone 6-phosphate + NADH + H+ (R10907, EC 1.1.1.363). Catalysed by glucose-6-phosphate 1-dehydrogenase: zwf.
2) D-Glucono-1,5-lactone 6-phosphate <=> 6-Phospho-D-gluconate. D-Glucono-1,5-lactone 6-phosphate + H2O <=> 6-Phospho-D-gluconate (R02035, EC 3.1.1.31). Catalysed by 6-phosphogluconolactonase: pgl (C10C_0210).
3) 6-Phospho-D-gluconate <=> D-Ribulose 5-phosphate. 6-Phospho-D-gluconate + NADP+ <=> D-Ribulose 5-phosphate + CO2 + NADPH + H+ (R01528, EC 1.1.1.44). Catalysed by 6-phosphogluconate dehydrogenase: yqjI (C10C_0325). Alternatively: 6-Phospho-D-gluconate + NAD+ <=> D-Ribulose 5-phosphate + CO2 + NADH + H+ (R10221, EC 1.1.1.343). Catalysed by 6-phosphogluconate dehydrogenase: yqjI.
4) D-Ribulose 5-phosphate <=> D-Xylulose 5-phosphate (R01529, EC 5.1.3.1). Catalysed by ribulose-phosphate 3-epimerase: rpe (C10C_0159).
5) From the product of step 3: D-Ribulose 5-phosphate <=> D-Ribose 5-phosphate. D-Ribose 5-phosphate <=> D-Ribulose 5-phosphate (R01056, EC 5.3.1.6). Catalysed by ribose 5-phosphate isomerase A: rpiA (C10C_0119).
6) D-Ribose 5-phosphate + D-Xylulose 5-phosphate <=> Sedoheptulose 7-phosphate + D-Glyceraldehyde 3-phosphate. Sedoheptulose 7-phosphate + D-Glyceraldehyde 3-phosphate <=> D-Ribose 5-phosphate + D-Xylulose 5-phosphate (R01641, EC 2.2.1.1). Catalysed by transketolase: tkt (C10C_0865).
7) Sedoheptulose 7-phosphate + D-Glyceraldehyde 3-phosphate <=> D-Erythrose 4-phosphate + D-Fructose 6-phosphate (R08575, EC 2.2.1.2). Catalysed by transaldolase: talA (C10C_0063).
8) D-Erythrose 4-phosphate + D-Xylulose 5-phosphate <=> D-Fructose 6-phosphate + D-Glyceraldehyde 3-phosphate. D-Fructose 6-phosphate + D-Glyceraldehyde 3-phosphate <=> D-Erythrose 4-phosphate + D-Xylulose 5-phosphate (R01067, EC 2.2.1.1). Catalysed by transketolase: tkt.
9) D-Fructose 6-phosphate <=> alpha-D-Glucose 6-phosphate. alpha-D-Glucose 6-phosphate <=> D-Fructose 6-phosphate (R13199, EC 5.3.1.9). Catalysed by glucose-6-phosphate isomerase: pgi (C10C_0998).
10) alpha-D-Glucose 6-phosphate <=> beta-D-Glucose 6-phosphate (R02739, EC 5.3.1.9). Catalysed by glucose-6-phosphate isomerase: pgi.

[Reductive pentose phosphate cycle (Calvin cycle) (module M00165, partly present)]
1) CO2 + D-Ribulose 1,5-bisphosphate <=> 3-Phospho-D-glycerate. Reaction R00024. No gene is listed for this step.
2) 3-Phospho-D-glycerate <=> 3-Phospho-D-glyceroyl phosphate. ATP + 3-Phospho-D-glycerate <=> ADP + 3-Phospho-D-glyceroyl phosphate (R01512, EC 2.7.2.3). Catalysed by phosphoglycerate kinase: pgk (C10C_0646).
3) 3-Phospho-D-glyceroyl phosphate <=> D-Glyceraldehyde 3-phosphate. D-Glyceraldehyde 3-phosphate + Orthophosphate + NAD+ <=> 3-Phospho-D-glyceroyl phosphate + NADH + H+ (R01061, EC 1.2.1.12). Catalysed by glyceraldehyde 3-phosphate dehydrogenase (phosphorylating): gap1 (C10C_0588).
4) D-Glyceraldehyde 3-phosphate <=> Glycerone phosphate (R01015, EC 5.3.1.1). Catalysed by triosephosphate isomerase (TIM): pgk_tpi (C10C_1036).
5) D-Glyceraldehyde 3-phosphate + Glycerone phosphate <=> D-Fructose 1,6-bisphosphate. D-Fructose 1,6-bisphosphate <=> Glycerone phosphate + D-Glyceraldehyde 3-phosphate (R01068, EC 4.1.2.13). Catalysed by fructose-bisphosphate aldolase, class I: fbaB (C10C_0252).
6) D-Fructose 1,6-bisphosphate <=> D-Fructose 6-phosphate. Reaction R00762. No gene is listed for this step.
7) D-Fructose 6-phosphate + D-Glyceraldehyde 3-phosphate <=> D-Erythrose 4-phosphate + D-Xylulose 5-phosphate. Reaction R01067 (tkt), as in step 8 of module M00004.
8) D-Erythrose 4-phosphate + Glycerone phosphate <=> Sedoheptulose 1,7-bisphosphate. Sedoheptulose 1,7-bisphosphate <=> Glycerone phosphate + D-Erythrose 4-phosphate (R01829, EC 4.1.2.13). Catalysed by fructose-bisphosphate aldolase, class I: fbaB.
9) From the product of step 7: D-Erythrose 4-phosphate + D-Fructose 6-phosphate <=> Sedoheptulose 7-phosphate + D-Glyceraldehyde 3-phosphate. Reaction R08575 (talA), as in step 7 of module M00004.
10) From the product of step 8: Sedoheptulose 1,7-bisphosphate <=> Sedoheptulose 7-phosphate. Reaction R01845. No gene is listed for this step.
11) Sedoheptulose 7-phosphate + D-Glyceraldehyde 3-phosphate <=> D-Ribose 5-phosphate + D-Xylulose 5-phosphate. Reaction R01641 (tkt), as in step 6 of module M00004.
12) D-Ribose 5-phosphate <=> D-Ribulose 5-phosphate. Reaction R01056 (rpiA), as in step 5 of module M00004.
13) From the product of step 11: D-Xylulose 5-phosphate <=> D-Ribulose 5-phosphate. Reaction R01529 (rpe), as in step 4 of module M00004.
14) D-Ribulose 5-phosphate <=> D-Ribulose 1,5-bisphosphate. Reaction R01523. No gene is listed for this step.

[Further reactions]
Acetyl-CoA <=> Malonyl-CoA. ATP + Acetyl-CoA + HCO3- <=> ADP + Orthophosphate + Malonyl-CoA (R00742, EC 6.4.1.2). Catalysed by acetyl-CoA carboxylase, biotin carboxylase subunit: accC (C10C_0156); acetyl-CoA carboxylase carboxyl transferase subunit alpha: accA (C10C_0378); acetyl-CoA carboxylase carboxyl transferase subunit beta: accD (C10C_0038); acetyl-CoA carboxylase biotin carboxyl carrier protein: accB (C10C_0157).
Succinate <=> Fumarate. Quinone + Succinate <=> Hydroquinone + Fumarate (R02164, EC 1.3.5.1). Catalysed by succinate dehydrogenase flavoprotein subunit: frdA (C10C_0760); succinate dehydrogenase iron-sulfur subunit: frdB (C10C_0761); succinate dehydrogenase cytochrome b subunit: C10C_0759.
Fumarate <=> (S)-Malate. (S)-Malate <=> Fumarate + H2O (R01082, EC 4.2.1.2). Catalysed by fumarate hydratase, class II: fumC (C10C_0985).
Oxaloacetate <=> (S)-Malate. (S)-Malate + NAD+ <=> Oxaloacetate + NADH + H+ (R00342, EC 1.1.1.37). Catalysed by malate dehydrogenase: mdh (C10C_1000).
Succinate <=> Succinyl-CoA. ATP + Succinate + CoA <=> ADP + Orthophosphate + Succinyl-CoA (R00405, EC 6.2.1.5). Catalysed by succinyl-CoA synthetase alpha subunit: sucD (C10C_0946); succinyl-CoA synthetase beta subunit: sucC (C10C_0945).
Glycine <=> L-Serine. 5,10-Methylenetetrahydrofolate + Glycine + H2O <=> Tetrahydrofolate + L-Serine (R00945, EC 2.1.2.1). Catalysed by glycine hydroxymethyltransferase: glyA (C10C_0475).
2-Phospho-D-glycerate <=> Phosphoenolpyruvate. 2-Phospho-D-glycerate <=> Phosphoenolpyruvate + H2O (R00658, EC 4.2.1.11). Catalysed by enolase 1/2/3: eno (C10C_0769).
10-Formyltetrahydrofolate <=> 5,10-Methenyltetrahydrofolate. 5,10-Methenyltetrahydrofolate + H2O <=> 10-Formyltetrahydrofolate + H+ (R01655, EC 3.5.4.9). Catalysed by methylenetetrahydrofolate dehydrogenase (NADP+) / methenyltetrahydrofolate cyclohydrolase: folD (C10C_0305).
5,10-Methenyltetrahydrofolate <=> 5,10-Methylenetetrahydrofolate. 5,10-Methylenetetrahydrofolate + NADP+ <=> 5,10-Methenyltetrahydrofolate + NADPH (R01220, EC 1.5.1.5). Catalysed by methylenetetrahydrofolate dehydrogenase (NADP+) / methenyltetrahydrofolate cyclohydrolase: folD.
(2R)-3-Sulfolactate <=> 3-Sulfopyruvate. (2R)-3-Sulfolactate + NAD+ <=> 3-Sulfopyruvate + NADH + H+ (R07136, EC 1.1.1.37). Catalysed by malate dehydrogenase: mdh.
L-Aspartate <=> 4-Phospho-L-aspartate. ATP + L-Aspartate <=> ADP + 4-Phospho-L-aspartate (R00480, EC 2.7.2.4). Catalysed by aspartate kinase: lysC (C10C_1023).
4-Phospho-L-aspartate <=> L-Aspartate 4-semialdehyde. L-Aspartate 4-semialdehyde + Orthophosphate + NADP+ <=> 4-Phospho-L-aspartate + NADPH + H+ (R02291, EC 1.2.1.11). Catalysed by aspartate-semialdehyde dehydrogenase: asd (C10C_1022).
D-Fructose 6-phosphate <=> D-Fructose 1,6-bisphosphate. ATP + D-Fructose 6-phosphate <=> ADP + D-Fructose 1,6-bisphosphate (R00756, EC 2.7.1.11). Catalysed by 6-phosphofructokinase 1: pfkA_2 (C10C_0181).
Sulfite <=> Hydrogen sulfide. Hydrogen sulfide + 3 NADP+ + 3 H2O <=> Sulfite + 3 NADPH + 3 H+ (R00858, EC 1.8.1.2). Catalysed by sulfite reductase (NADPH) flavoprotein alpha-component: cysJ (C10C_0506).
Pyruvate <=> Phosphoenolpyruvate. ATP + Pyruvate <=> ADP + Phosphoenolpyruvate (R00200, EC 2.7.1.40). Catalysed by pyruvate kinase: pyk (C10C_0077).
Pyruvate <=> Acetyl-CoA. Pyruvate + CoA + NAD+ <=> Acetyl-CoA + CO2 + NADH + H+ (R00209, EC 1.2.1.104). Catalysed by pyruvate dehydrogenase E1 component subunit alpha: acoA (C10C_0274); pyruvate dehydrogenase E1 component subunit beta: bfmBAB_2 (C10C_0275); dihydrolipoyl dehydrogenase: pdhD (C10C_0803); pyruvate dehydrogenase E2 component (dihydrolipoyllysine-residue acetyltransferase): pdhC_1 (C10C_0276).
Oxaloacetate <=> Phosphoenolpyruvate. GTP + Oxaloacetate <=> GDP + Phosphoenolpyruvate + CO2 (R00431, EC 4.1.1.32). Catalysed by phosphoenolpyruvate carboxykinase (GTP): pckG (C10C_0821).
Oxaloacetate <=> Phosphoenolpyruvate. ITP + Oxaloacetate <=> IDP + Phosphoenolpyruvate + CO2 (R00726, EC 4.1.1.32). Catalysed by phosphoenolpyruvate carboxykinase (GTP): pckG.
2-Oxoglutarate <=> Succinyl-CoA. 2-Oxoglutarate + CoA + NAD+ <=> Succinyl-CoA + CO2 + NADH + H+ (R08549, EC 1.2.1.105). Catalysed by 2-oxoglutarate dehydrogenase E1 component: kgd (C10C_0343); dihydrolipoyl dehydrogenase: pdhD; 2-oxoglutarate dehydrogenase E2 component (dihydrolipoamide succinyltransferase): odhB (C10C_0342), pdhC_2 (C10C_0483).
L-Glutamate <=> L-Glutamyl-tRNA(Glu). tRNA(Glu) + L-Glutamate + ATP <=> L-Glutamyl-tRNA(Glu) + Diphosphate + AMP (R05578, EC 6.1.1.17). Catalysed by glutamyl-tRNA synthetase: gltX (C10C_0518).
L-Glutamyl-tRNA(Glu) <=> (S)-4-Amino-5-oxopentanoate. L-Glutamyl-tRNA(Glu) + NADPH + H+ <=> (S)-4-Amino-5-oxopentanoate + tRNA(Glu) + NADP+ (R04109, EC 1.2.1.70). Catalysed by glutamyl-tRNA reductase: hemA (C10C_0684).
(S)-4-Amino-5-oxopentanoate <=> 5-Aminolevulinate. 5-Aminolevulinate <=> (S)-4-Amino-5-oxopentanoate (R02272, EC 5.4.3.8). Catalysed by glutamate-1-semialdehyde 2,1-aminomutase: hemL (C10C_0116).
5-Aminolevulinate <=> Porphobilinogen. 2 5-Aminolevulinate <=> Porphobilinogen + 2 H2O (R00036, EC 4.2.1.24). Catalysed by porphobilinogen synthase: hemB (C10C_0714).
Porphobilinogen <=> Hydroxymethylbilane. 4 Porphobilinogen + H2O <=> Hydroxymethylbilane + 4 Ammonia (R00084, EC 2.5.1.61). Catalysed by hydroxymethylbilane synthase: hemC (C10C_0032).
Hydroxymethylbilane <=> Uroporphyrinogen III. Hydroxymethylbilane <=> Uroporphyrinogen III + H2O (R03165, EC 4.2.1.75). Catalysed by uroporphyrinogen-III synthase: C10C_0476.
D-Fructose 6-phosphate <=> D-Fructose 1,6-bisphosphate. Diphosphate + D-Fructose 6-phosphate <=> Orthophosphate + D-Fructose 1,6-bisphosphate (R00764, EC 2.7.1.90). Catalysed by diphosphate-dependent phosphofructokinase: pfkA_1 (C10C_0136).
L-Serine <=> 5,10-Methylenetetrahydromethanopterin. L-Serine + 5,6,7,8-Tetrahydromethanopterin <=> 5,10-Methylenetetrahydromethanopterin + Glycine + H2O (R09099, EC 2.1.2.1). Catalysed by glycine hydroxymethyltransferase: glyA.
2-Phospho-D-glycerate <=> 3-Phospho-D-glycerate (R01518, EC 5.4.2.11). Catalysed by 2,3-bisphosphoglycerate-dependent phosphoglycerate mutase: gpmA (C10C_0833).
alpha-D-Glucose 6-phosphate <=> beta-D-Fructose 6-phosphate (R02740, EC 5.3.1.9). Catalysed by glucose-6-phosphate isomerase: pgi.
4-Hydroxybenzoate <=> Phenol. 4-Hydroxybenzoate <=> Phenol + CO2 (R01238, EC 4.1.1.61). Catalysed by flavin prenyltransferase: bsdB (C10C_0236); 4-hydroxybenzoate decarboxylase subunit C: C10C_0299.
L-Aspartate 4-semialdehyde <=> (2S,4S)-4-Hydroxy-2,3,4,5-tetrahydrodipicolinate. L-Aspartate 4-semialdehyde + Pyruvate <=> (2S,4S)-4-Hydroxy-2,3,4,5-tetrahydrodipicolinate + H2O (R10147, EC 4.3.3.7). Catalysed by 4-hydroxy-tetrahydrodipicolinate synthase: dapA (C10C_1024).
3'-Phosphoadenylyl sulfate <=> Adenylyl sulfate. 3'-Phosphoadenylyl sulfate + H2O <=> Adenylyl sulfate + Orthophosphate (R00508, EC 3.1.3.7). Catalysed by 3'(2'), 5'-bisphosphate nucleotidase: cysQ (C10C_0893).
D-Fructose 1-phosphate <=> Glycerone phosphate. D-Fructose 1-phosphate <=> Glycerone phosphate + D-Glyceraldehyde (R02568, EC 4.1.2.13). Catalysed by fructose-bisphosphate aldolase, class I: fbaB.
LL-2,6-Diaminoheptanedioate <=> meso-2,6-Diaminoheptanedioate (R02735, EC 5.1.1.7). Catalysed by diaminopimelate epimerase: dapF (C10C_0473).
2,3,4,5-Tetrahydrodipicolinate <=> (2S,4S)-4-Hydroxy-2,3,4,5-tetrahydrodipicolinate. 2,3,4,5-Tetrahydrodipicolinate + NAD+ + H2O <=> (2S,4S)-4-Hydroxy-2,3,4,5-tetrahydrodipicolinate + NADH + H+ (R04198, EC 1.17.1.8). Catalysed by 4-hydroxy-tetrahydrodipicolinate reductase: dapB (C10C_1021).
2,3,4,5-Tetrahydrodipicolinate <=> (2S,4S)-4-Hydroxy-2,3,4,5-tetrahydrodipicolinate. 2,3,4,5-Tetrahydrodipicolinate + NADP+ + H2O <=> (2S,4S)-4-Hydroxy-2,3,4,5-tetrahydrodipicolinate + NADPH + H+ (R04199, EC 1.17.1.8). Catalysed by 4-hydroxy-tetrahydrodipicolinate reductase: dapB.

[Modules complete in this genome]
Pentose phosphate pathway (Pentose phosphate cycle) (M00004)
Pentose phosphate pathway, oxidative phase, glucose-6P => ribulose-5P (M00006)
Pentose phosphate pathway, non-oxidative phase, fructose-6P => ribose-5P (M00007)
